Biosynthesis of nucleotide sugars - Rothia aeria
KEGG pathway raj01250
Organism: Rothia aeria (Prokaryotes > Bacteria > Actinomycetota > Rothia)
Projected from a reference pathway through KEGG orthologs, so not all of it need apply to this organism.
Class: Pathway map

UDP-MurNAc biosynthesis, Fru-6P => UDP-MurNAc (module M00995, complete in this genome):
Step 1: D-Fructose 6-phosphate => D-Glucosamine 6-phosphate. L-Glutamine + D-Fructose 6-phosphate <=> L-Glutamate + D-Glucosamine 6-phosphate (R00768, EC 2.6.1.16). Catalysed by glutamine---fructose-6-phosphate transaminase (isomerizing): RA11412_2526.
Step 2: D-Glucosamine 6-phosphate => alpha-D-Glucosamine 1-phosphate. alpha-D-Glucosamine 1-phosphate <=> D-Glucosamine 6-phosphate (R02060, EC 5.4.2.10). Catalysed by phosphoglucosamine mutase: RA11412_2530.
Step 3: alpha-D-Glucosamine 1-phosphate => N-Acetyl-alpha-D-glucosamine 1-phosphate. Acetyl-CoA + alpha-D-Glucosamine 1-phosphate <=> CoA + N-Acetyl-alpha-D-glucosamine 1-phosphate (R05332, EC 2.3.1.157). Catalysed by bifunctional UDP-N-acetylglucosamine pyrophosphorylase / glucosamine-1-phosphate N-acetyltransferase: RA11412_1099.
Step 4: N-Acetyl-alpha-D-glucosamine 1-phosphate => UDP-N-acetyl-alpha-D-glucosamine. UTP + N-Acetyl-alpha-D-glucosamine 1-phosphate <=> Diphosphate + UDP-N-acetyl-alpha-D-glucosamine (R00416, EC 2.7.7.23). Catalysed by bifunctional UDP-N-acetylglucosamine pyrophosphorylase / glucosamine-1-phosphate N-acetyltransferase: RA11412_1099.
Step 5: UDP-N-acetyl-alpha-D-glucosamine => UDP-N-acetyl-3-(1-carboxyvinyl)-D-glucosamine. Phosphoenolpyruvate + UDP-N-acetyl-alpha-D-glucosamine <=> UDP-N-acetyl-3-(1-carboxyvinyl)-D-glucosamine + Orthophosphate (R00660, EC 2.5.1.7). Catalysed by UDP-N-acetylglucosamine 1-carboxyvinyltransferase: RA11412_2101.
Step 6: UDP-N-acetyl-3-(1-carboxyvinyl)-D-glucosamine => UDP-N-acetylmuramate. UDP-N-acetylmuramate + NAD+ <=> UDP-N-acetyl-3-(1-carboxyvinyl)-D-glucosamine + NADH + H+ (R03191, EC 1.3.1.98). Catalysed by UDP-N-acetylmuramate dehydrogenase: RA11412_2658. Alternatively: UDP-N-acetylmuramate + NADP+ <=> UDP-N-acetyl-3-(1-carboxyvinyl)-D-glucosamine + NADPH + H+ (R03192, EC 1.3.1.98). Catalysed by UDP-N-acetylmuramate dehydrogenase: RA11412_2658.

dTDP-L-Rha biosynthesis, Glc-1P => dTDP-L-Rha (module M00793, complete in this genome):
Step 1: D-Glucose 1-phosphate => dTDP-glucose. dTTP + D-Glucose 1-phosphate <=> Diphosphate + dTDP-glucose (R02328, EC 2.7.7.24). Catalysed by glucose-1-phosphate thymidylyltransferase: RA11412_1124.
Step 2: dTDP-glucose => dTDP-4-oxo-6-deoxy-D-glucose. dTDP-glucose <=> dTDP-4-oxo-6-deoxy-D-glucose + H2O (R06513, EC 4.2.1.46). Catalysed by dTDP-glucose 4,6-dehydratase: RA11412_1125.
Step 3: dTDP-4-oxo-6-deoxy-D-glucose <=> dTDP-4-dehydro-beta-L-rhamnose (R06514, EC 5.1.3.13). Catalysed by dTDP-4-dehydrorhamnose 3,5-epimerase/reductase: RA11412_1127.
Step 4: dTDP-4-dehydro-beta-L-rhamnose => dTDP-L-rhamnose. dTDP-L-rhamnose + NADP+ <=> dTDP-4-dehydro-beta-L-rhamnose + NADPH + H+ (R02777, EC 1.1.1.133). Catalysed by dTDP-4-dehydrorhamnose reductase: RA11412_1128; dTDP-4-dehydrorhamnose 3,5-epimerase/reductase: RA11412_1127.

UDP-Galf biosynthesis, UDP-Glc => UDP-Galf (module M01004, complete in this genome):
Step 1: UDP-glucose <=> UDP-alpha-D-galactose (R00291, EC 5.1.3.2). Catalysed by UDP-glucose 4-epimerase: RA11412_2384.
Step 2: UDP-alpha-D-galactose <=> UDP-alpha-D-galactofuranose (R00505, EC 5.4.99.9). Catalysed by UDP-galactopyranose mutase: RA11412_2287.

UDP-Glc biosynthesis, Glc => UDP-Glc (module M00549, partly present):
Step 1: alpha-D-Glucose => alpha-D-Glucose 6-phosphate. Polyphosphate + alpha-D-Glucose <=> Polyphosphate + alpha-D-Glucose 6-phosphate (R02189, EC 2.7.1.63). Catalysed by polyphosphate glucokinase: RA11412_1418.
Step 2: alpha-D-Glucose 6-phosphate => D-Glucose 1-phosphate. Reaction R00959. No gene is listed for this step.
Step 3: D-Glucose 1-phosphate => UDP-glucose. UTP + D-Glucose 1-phosphate <=> Diphosphate + UDP-glucose (R00289, EC 2.7.7.9). Catalysed by UTP--glucose-1-phosphate uridylyltransferase: RA11412_2476.

GDP-Man biosynthesis, Fru-6P => GDP-Man (module M01000, partly present):
Step 1: D-Fructose 6-phosphate <=> D-Mannose 6-phosphate. D-Mannose 6-phosphate <=> D-Fructose 6-phosphate (R00772, EC 5.3.1.8). Catalysed by mannose-6-phosphate isomerase: RA11412_0029.
Step 2: D-Mannose 6-phosphate => D-Mannose 1-phosphate. Reaction R01818. No gene is listed for this step.
Step 3: D-Mannose 1-phosphate => GDP-mannose. GTP + D-Mannose 1-phosphate <=> Diphosphate + GDP-mannose (R00885, EC 2.7.7.13). Catalysed by mannose-1-phosphate guanylyltransferase: RA11412_1024.

Further reactions:
Pseudaminic acid => CMP-pseudaminic acid. Pseudaminic acid + CTP <=> CMP-pseudaminic acid + Diphosphate (R09843, EC 2.7.7.81). Catalysed by pseudaminic acid cytidylyltransferase: RA11412_1108.
alpha-D-Galactose => alpha-D-Galactose 1-phosphate. ATP + alpha-D-Galactose <=> ADP + alpha-D-Galactose 1-phosphate (R01092, EC 2.7.1.6). Catalysed by galactokinase: RA11412_0502.
alpha-D-Glucose 6-phosphate <=> D-Fructose 6-phosphate (R13199, EC 5.3.1.9). Catalysed by glucose-6-phosphate isomerase: RA11412_2397.
UDP-L-arabinose <=> UDP-L-arabinofuranose (R09009, EC 5.4.99.9). Catalysed by UDP-galactopyranose mutase: RA11412_2287.
D-Fructose => D-Fructose 6-phosphate. ATP + D-Fructose <=> ADP + D-Fructose 6-phosphate (R00760, EC 2.7.1.4). Catalysed by fructokinase: RA11412_0606.

Modules complete in this genome:
dTDP-L-Rha biosynthesis, Glc-1P => dTDP-L-Rha (M00793)
UDP-GlcNAc biosynthesis, prokaryotes, Fru-6P => UDP-GlcNAc (M00909)
UDP-MurNAc biosynthesis, Fru-6P => UDP-MurNAc (M00995)
UDP-Galf biosynthesis, UDP-Glc => UDP-Galf (M01004)
